1408268.58 (emmamglass/PATHGENN): Methane metabolism
Organism: Corynebacterium ulcerans FRC58
6 reactions and 7 genes.
The model file names no subsystems; reactions are grouped by the subsystem or pathway that their identifiers have in BiGG, VMH, KEGG or MetaCyc, so a group may be only a fragment of its pathway.
Identifiers like mhz:Metho_1043 are KEGG genes, often of other species, which seem to stand in for this genome's matching genes.

reaction | equation | compartment | EC | gene rule | PMID
Coenzyme B:coenzyme M:methanophenazine oxidoreductase | CoM-S-S-CoB + Dihydromethanophenazine <=> HTP + Methanophenazine + CoM | cytosol | 1.8.98.1 | mhz:Metho_1043 or lacs:H4075_16130 | -
Fructose-Bisphosphate Aldolase, Putative | Glycerone-phosphate + Glyceraldehyde3-phosphate <=> D-fructose-1,6-bisphosphate | cytosol | 4.1.2.13 | cul:CULC22_02095 | -
Phosphofructokinase | ATP + D-fructose-6-phosphate <=> D-fructose-1,6-bisphosphate + ADP + H+ | cytosol | 2.7.1.11 | cuc:CULC809_00926 | -
Fructose-1,6-Bisphosphatase, Putative / D-Fructose-1,6-Bisphosphate 1-Phosphohydrolase, Putative / Fbpase, Putative | H2O + D-fructose-1,6-bisphosphate <=> Phosphate + D-fructose-6-phosphate | cytosol | 3.1.3.11 | cuc:CULC809_00782 | -
(2S)-Lactyl-2-Diphospho-5'-Guanosine:7,8-Didemethyl-8-Hydroxy-5-Deazariboflavin Lactylphosphotransferase | 7,8-didemethyl-8-hydroxy-5-deazariboflavin + lactyl-(2)-diphospho-(5')-guanosine => 10-[(2S,3S,4R)-5-{[(1S)-1-carboxylatoethyl phosphonato]oxy}-2,3,4-trihydroxypentyl]-8-hydroxy- 2,4-dioxo-2H,3H,4H,10H-pyrimido[4,5-b]quinolin-3-ide + H+ + GMP | cytosol | 2.7.8.28 | mars:A8C75_03575 | -
5,10-methylenetetrahydromethanopterin:glycine hydroxymethyltransferase | H4MPT + L-Serine <=> 5,10-Methylenetetrahydromethanopterin + H2O + Glycine | cytosol | 2.1.2.-, 2.1.2.1 | cuc:CULC809_00772 | -

Genes: cuc:CULC809_00926, mhz:Metho_1043, lacs:H4075_16130, cul:CULC22_02095, mars:A8C75_03575, cuc:CULC809_00782, cuc:CULC809_00772